P1_A3 (Mvgnu/glyclact): Arginine and proline metabolism
Organism: an organism or community that the file does not name
39 reactions and 44 genes.
The model file names no subsystems; reactions are grouped by the subsystem or pathway that their identifiers have in BiGG, VMH, KEGG or MetaCyc, so a group may be only a fragment of its pathway.

1. Acetylornithine deacetylase (ACODA), EC 3.5.1.14, 3.5.1.16
   N2-Acetyl-L-ornithine + H2O => Acetate + Ornithine  (cytosol)
   Genes: LPDLLENK_01292 or LPDLLENK_01644 or LPDLLENK_03317

2. Ornithine cyclodeaminase (ORNCD), EC 4.3.1.12
   Ornithine <=> Ammonium + L-Proline  (cytosol)
   Genes: LPDLLENK_00247

3. Proline oxidase  L proline  NAD (PRO1x), EC 1.5.1.2, 1.5.99.8
   NAD+ + L-Proline => 1-Pyrroline-5-carboxylate + 2 H+ + NADH  (cytosol)
   Genes: LPDLLENK_02282

4. 1-pyrroline-5-carboxylate dehydrogenase (P5CD), EC 1.2.1.88, 1.5.1.12
   1-Pyrroline-5-carboxylate + 2 H2O + NAD+ => L-Glutamate + H+ + NADH  (cytosol)
   Genes: LPDLLENK_00620

5. N-acetylglutamate synthase (ACGS), EC 2.3.1.1
   Acetyl-CoA + L-Glutamate => N-Acetyl-L-glutamate + CoA + H+  (cytosol)
   Genes: LPDLLENK_00386 or LPDLLENK_04031

6. Acetylglutamate kinase (ACGK), EC 2.7.2.8
   N-Acetyl-L-glutamate + ATP => N-Acetyl-L-glutamyl 5-phosphate + ADP  (cytosol)
   Genes: LPDLLENK_00387

7. N-acetyl-g-glutamyl-phosphate reductase (AGPR), EC 1.2.1.38
   N-Acetyl-L-glutamate 5-semialdehyde + NADP+ + Phosphate <=> N-Acetyl-L-glutamyl 5-phosphate + H+ + NADPH  (cytosol)
   Genes: LPDLLENK_00385

8. Acetylornithine transaminase (ACOTA), EC 2.6.1.11
   N2-Acetyl-L-ornithine + 2-Oxoglutarate <=> N-Acetyl-L-glutamate 5-semialdehyde + L-Glutamate  (cytosol)
   Genes: LPDLLENK_00388 or LPDLLENK_01129

9. Glutamate 5-kinase (GLU5K), EC 2.7.2.11
   ATP + L-Glutamate => ADP + L-Glutamate 5-phosphate  (cytosol)
   Genes: LPDLLENK_01663

10. Glutamate-5-semialdehyde dehydrogenase (G5SD), EC 1.2.1.41
   L-Glutamate 5-phosphate + H+ + NADPH => L-Glutamate 5-semialdehyde + NADP+ + Phosphate  (cytosol)
   Genes: LPDLLENK_01662

11. L-glutamate 5-semialdehyde dehydratase (spontaneous) (G5SADs)
   L-Glutamate 5-semialdehyde => 1-Pyrroline-5-carboxylate + H2O + H+  (cytosol)
   Genes: none (spontaneous)

12. Pyrroline-5-carboxylate reductase (P5CR), EC 1.5.1.2
   1-Pyrroline-5-carboxylate + 2 H+ + NADPH => NADP+ + L-Proline  (cytosol)
   Genes: LPDLLENK_03182 or LPDLLENK_04483

13. Proline dehydrogenase (PROD2), EC 1.5.-.-, 1.5.99.8
   FAD + L-Proline => 1-Pyrroline-5-carboxylate + FADH2 + H+  (cytosol)
   Genes: LPDLLENK_00618

14. PROR
   L-Proline <=> D-Proline + H+  (cytosol)
   Genes: LPDLLENK_00809 or LPDLLENK_04552

15. Ornithine transaminase (ORNTA), EC 2.6.1.13
   2-Oxoglutarate + Ornithine <=> L-Glutamate 5-semialdehyde + L-Glutamate  (cytosol)
   Genes: LPDLLENK_02296

16. Ornithine Decarboxylase (ORNDC), EC 4.1.1.17
   H+ + Ornithine => CO2 + Putrescine  (cytosol)
   Genes: LPDLLENK_00139

17. Putrescine acetyltransferase (PTRCAT1), EC 2.3.1.57
   Acetyl-CoA + Putrescine => N Acetylputrescine + CoA + H+  (cytosol)
   Genes: LPDLLENK_01760 or LPDLLENK_01960

18. N acetylputrescine oxygen oxireductase  deaminating (APRTO2), EC 1.4.3.4
   N Acetylputrescine + H2O + O2 => Hydrogen peroxide + N4 Acetylaminobutanal + Ammonium  (cytosol)

19. N4 AcetylaminobutanalNAD oxidoreductase (NABTNO), EC 1.2.1.3
   H2O + N4 Acetylaminobutanal + NAD+ => 4 Acetamidobutanoate + 2 H+ + NADH  (cytosol)
   Genes: LPDLLENK_01647 or LPDLLENK_02492 or LPDLLENK_02495

20. Putrescine Transaminase (PTRCTA), EC 2.6.1.29, 2.6.1.82
   2-Oxoglutarate + Putrescine => 4-Aminobutanal + L-Glutamate  (cytosol)
   Genes: LPDLLENK_01129 or LPDLLENK_03463

21. Aminobutyraldehyde dehydrogenase (ABUTD), EC 1.2.1.-, 1.2.1.19, 1.2.1.3
   4-Aminobutanal + H2O + NAD+ => 4-Aminobutanoate + 2 H+ + NADH  (cytosol)
   Genes: LPDLLENK_01647 or LPDLLENK_02492 or LPDLLENK_02495 or LPDLLENK_02912

22. 4-aminobutyrate transaminase (ABTA), EC 2.6.1.19
   4-Aminobutanoate + 2-Oxoglutarate => L-Glutamate + Succinic semialdehyde  (cytosol)
   Genes: LPDLLENK_01129

23. Succinate-semialdehyde dehydrogenase (NAD) (SSALx), EC 1.2.1.16, 1.2.1.24
   H2O + NAD+ + Succinic semialdehyde => 2 H+ + NADH + Succinate  (cytosol)
   Genes: LPDLLENK_00634 or LPDLLENK_02495 or LPDLLENK_03985

24. Succinate-semialdehyde dehydrogenase (NADP) (SSALy), EC 1.2.1.16, 1.2.1.79
   H2O + NADP+ + Succinic semialdehyde => 2 H+ + NADPH + Succinate  (cytosol)
   Genes: LPDLLENK_00624 or LPDLLENK_00634 or LPDLLENK_02495

25. Spermidine synthase (SPMS), EC 2.5.1.16
   S-Adenosylmethioninamine + Putrescine => 5-Methylthioadenosine + H+ + Spermidine  (cytosol)
   Genes: LPDLLENK_00141

26. Methylthioadenosine nucleosidase (MTAN), EC 3.2.2.16, 3.2.2.9
   5-Methylthioadenosine + H2O => 5-Methylthio-D-ribose + Adenine  (cytosol)
   Genes: LPDLLENK_01350

27. 5-methylthioribose kinase (MTRK), EC 2.7.1.100
   5-Methylthio-D-ribose + ATP => 5-Methylthio-5-deoxy-D-ribose 1-phosphate + ADP + H+  (cytosol)

28. 5-methylthioribose-1-phosphate isomerase (MTRI), EC 5.3.1.23
   5-Methylthio-5-deoxy-D-ribose 1-phosphate <=> 5-Methylthio-5-deoxy-D-ribulose 1-phosphate  (cytosol)

29. Adenosylmethionine decarboxylase (ADMDC), EC 4.1.1.50
   S-Adenosyl-L-methionine + H+ => S-Adenosylmethioninamine + CO2  (cytosol)
   Genes: LPDLLENK_00140

30. Aminopeptidase (pro-gly) (AMPTASEPG)
   H2O + L-Prolinylglycine => Glycine + L-Proline  (cytosol)
   Genes: LPDLLENK_00677

31. Argininosuccinate synthase (ARGSS), EC 6.3.4.5
   L-Aspartate + ATP + L-Citrulline => AMP + N(omega)-(L-Arginino)succinate + H+ + Diphosphate  (cytosol)
   Genes: LPDLLENK_04480

32. Argininosuccinate lyase (ARGSL), EC 4.3.2.1
   N(omega)-(L-Arginino)succinate <=> L-Arginine + Fumarate  (cytosol)
   Genes: LPDLLENK_03717 or LPDLLENK_04479

33. Arginine decarboxylase (ARGDC), EC 4.1.1.19
   L-Arginine + H+ => Agmatine + CO2  (cytosol)
   Genes: LPDLLENK_00139 or LPDLLENK_03637

34. Agmatinase (AGMT), EC 3.5.3.11
   Agmatine + H2O => Putrescine + Urea  (cytosol)
   Genes: LPDLLENK_01610 or LPDLLENK_03299

35. L Arginine pyruvate transaminase (ARUH), EC 2.6.1.84
   L-Arginine + Pyruvate <=> 2-Oxoarginine + L-Alanine  (cytosol)

36. Oxoarginine decarboxylase (OARGDC), EC 4.1.1.75
   2-Oxoarginine + H+ => CO2 + 4-Guanidinobutanal  (cytosol)

37. 4 Guanidinobutanoate (GDBTALDH), EC 1.2.1.54
   4-Guanidinobutanal + H2O + NAD+ => 4 Guanidinobutanoate + 2 H+ + NADH  (cytosol)
   Genes: LPDLLENK_01647

38. 4-Guanidinobutanoate amidinohydrolase (GUDBUTNAH), EC 3.5.3.7
   4 Guanidinobutanoate + H2O => 4-Aminobutanoate + Urea  (cytosol)
   Genes: LPDLLENK_01610

39. Carbamoyl-phosphate synthase (glutamine-hydrolysing) (CBPS), EC 6.3.5.5
   2 ATP + L-Glutamine + H2O + Bicarbonate => 2 ADP + Carbamoyl phosphate + L-Glutamate + 2 H+ + Phosphate  (cytosol)
   Genes: LPDLLENK_02617 or (LPDLLENK_04564 and LPDLLENK_04565)